De Novo Triacylglycerol Biosynthesis TG(18:2(9Z,12Z)/16:1(9Z)/18:3(9Z,12Z,15Z)) (SMP0024220, PW025095)

Organism: Homo sapiens
Category: Metabolic

Description
A triglyceride (TG, triacylglycerol, TAG, or triacylglyceride) is an ester derived from glycerol and three fatty acids. Triglycerides are the main constituents of body fat in humans and other animals, as well as vegetable fat. They are also present in the blood to enable the bidirectional transference of adipose fat and blood glucose from the liver, and are a major component of human skin oils. (Wikipedia) De novo biosynthesis of triglycerides is also known as the phosphatidic acid pathway, and it is mainly associated with the liver and adipose tissue. All membrane-localized enzymes are coloured dark green in the image. First, dihydroxyacetone phosphate (or glycerone phosphate) from glycolysis is used by the cytosolic enzyme glycerol-3-phosphate dehydrogenase [NAD(+)] to synthesize sn-glycerol 3-phosphate. Second, the mitochondrial outer membrane enzyme glycerol-3-phosphate acyltransferase esterifies an acyl-group to the sn-1 position of sn-glycerol 3-phosphate to form 1-acyl-sn-glycerol 3-phosphate (lysophosphatidic acid or LPA). The next three steps are localized to the endoplasmic reticulum membrane. The enzyme 1-acyl-sn-glycerol-3-phosphate acyltransferase converts LPA into phosphatidic acid (1,2-diacyl-sn-glycerol 3-phosphate) by esterifying an acyl-group to the sn-2 position of the glycerol backbone. Next, magnesium-dependent phosphatidate phosphatase catalyzes the conversion of phosphatidic acid into diacylglycerol. Last, the enzyme diacylglycerol O-acyltransferase synthesizes triacylglycerol from diacylglycerol and a fatty acyl-CoA.

Reactions and transport
1. NADH + Dihydroxyacetone phosphate + Hydrogen Ion => NAD + Glycerol 3-phosphate; catalysed by Glycerol-3-phosphate dehydrogenase [NAD(+)], cytoplasmic (GPD1)
2. Linoleoyl-CoA + Glycerol 3-phosphate => Coenzyme A + LPA(18:2(9Z,12Z)/0:0); catalysed by Glycerol-3-phosphate acyltransferase 1, mitochondrial (GPAM)
3. LPA(18:2(9Z,12Z)/0:0) + Palmitoleyl-CoA => Coenzyme A + PA(18:2(9Z,12Z)/16:1(9Z)); catalysed by 1-acyl-sn-glycerol-3-phosphate acyltransferase alpha (AGPAT1)
4. Water + PA(18:2(9Z,12Z)/16:1(9Z)) => DG(18:2(9Z,12Z)/16:1(9Z)/0:0) + Phosphate; catalysed by Phosphatidate phosphatase LPIN1 (LPIN1)
5. DG(18:2(9Z,12Z)/16:1(9Z)/0:0) + alpha-Linolenoyl-CoA => Coenzyme A + TG(18:2(9Z,12Z)/16:1(9Z)/18:3(9Z,12Z,15Z)); catalysed by Diacylglycerol O-acyltransferase 1 (DGAT1)

Linked pathways
Glycolysis via Dihydroxyacetone phosphate

Proteins
Glycerol-3-phosphate acyltransferase 1, mitochondrial (GPAM, Q9HCL2); Glycerol-3-phosphate dehydrogenase [NAD(+)], cytoplasmic (GPD1, P21695); 1-acyl-sn-glycerol-3-phosphate acyltransferase alpha (AGPAT1, Q99943); Diacylglycerol O-acyltransferase 1 (DGAT1, O75907); Phosphatidate phosphatase LPIN1 (LPIN1, Q14693)

Metabolites
Coenzyme A; DG(18:2(9Z,12Z)/16:1(9Z)/0:0); Dihydroxyacetone phosphate; Glycerol 3-phosphate; Hydrogen Ion; LPA(18:2(9Z,12Z)/0:0); Linoleoyl-CoA; NAD; NADH; PA(18:2(9Z,12Z)/16:1(9Z)); Palmitoleyl-CoA; Phosphate; TG(18:2(9Z,12Z)/16:1(9Z)/18:3(9Z,12Z,15Z)); Water; alpha-Linolenoyl-CoA

References
PMID 18238778, PMID 21873652, PMID 16214399, PMID 8944226, PMID 24549054, PMID 7772607, PMID 14702039, PMID 17974005